# Probable lipid phosphate phosphatase PPAPDC3 (gene PPAPDC3, UniProt Q8NBV4, HMDBP07322, locus 9q34.13); also called Phosphatidic acid phosphatase type 2 domain-containing protein 3 (part 5 of 11)

Organism: Homo sapiens

## Associated metabolites
PA(20:4(5Z,7E,11Z,14Z)-OH(9)/10:0); PA(20:4(5Z,7E,11Z,14Z)-OH(9)/12:0); PA(20:4(5Z,7E,11Z,14Z)-OH(9)/13:0); PA(20:4(5Z,7E,11Z,14Z)-OH(9)/14:0); PA(20:4(5Z,7E,11Z,14Z)-OH(9)/14:1(9Z)); PA(20:4(5Z,7E,11Z,14Z)-OH(9)/15:0); PA(20:4(5Z,7E,11Z,14Z)-OH(9)/16:0); PA(20:4(5Z,7E,11Z,14Z)-OH(9)/16:1(9Z)); PA(20:4(5Z,7E,11Z,14Z)-OH(9)/17:0); PA(20:4(5Z,7E,11Z,14Z)-OH(9)/18:0); PA(20:4(5Z,7E,11Z,14Z)-OH(9)/18:1(11Z)); PA(20:4(5Z,7E,11Z,14Z)-OH(9)/18:1(9Z)); PA(20:4(5Z,7E,11Z,14Z)-OH(9)/18:2(9Z,11Z)); PA(20:4(5Z,7E,11Z,14Z)-OH(9)/18:2(9Z,12Z)); PA(20:4(5Z,7E,11Z,14Z)-OH(9)/18:3(6Z,9Z,12Z)); PA(20:4(5Z,7E,11Z,14Z)-OH(9)/18:3(9Z,12Z,15Z)); PA(20:4(5Z,7E,11Z,14Z)-OH(9)/18:4(6Z,9Z,12Z,15Z)); PA(20:4(5Z,7E,11Z,14Z)-OH(9)/19:0); PA(20:4(5Z,7E,11Z,14Z)-OH(9)/19:2(10Z,13Z)); PA(20:4(5Z,7E,11Z,14Z)-OH(9)/20:0); PA(20:4(5Z,7E,11Z,14Z)-OH(9)/20:1(11Z)); PA(20:4(5Z,7E,11Z,14Z)-OH(9)/20:2(11Z,14Z)); PA(20:4(5Z,7E,11Z,14Z)-OH(9)/20:3(5Z,8Z,11Z)); PA(20:4(5Z,7E,11Z,14Z)-OH(9)/20:3(8Z,11Z,14Z)); PA(20:4(5Z,7E,11Z,14Z)-OH(9)/20:4(5Z,8Z,11Z,14Z)); PA(20:4(5Z,7E,11Z,14Z)-OH(9)/20:4(8Z,11Z,14Z,17Z)); PA(20:4(5Z,7E,11Z,14Z)-OH(9)/20:5(5Z,8Z,11Z,14Z,17Z)); PA(20:4(5Z,7E,11Z,14Z)-OH(9)/21:0); PA(20:4(5Z,7E,11Z,14Z)-OH(9)/22:0); PA(20:4(5Z,7E,11Z,14Z)-OH(9)/22:1(13Z)); PA(20:4(5Z,7E,11Z,14Z)-OH(9)/22:2(13Z,16Z)); PA(20:4(5Z,7E,11Z,14Z)-OH(9)/22:4(7Z,10Z,13Z,16Z)); PA(20:4(5Z,7E,11Z,14Z)-OH(9)/22:5(4Z,7Z,10Z,13Z,16Z)); PA(20:4(5Z,7E,11Z,14Z)-OH(9)/22:5(7Z,10Z,13Z,16Z,19Z)); PA(20:4(5Z,7E,11Z,14Z)-OH(9)/22:6(4Z,7Z,10Z,13Z,16Z,19Z)); PA(20:4(5Z,7E,11Z,14Z)-OH(9)/24:0); PA(20:4(5Z,7E,11Z,14Z)-OH(9)/24:1(15Z)); PA(20:4(5Z,7E,11Z,14Z)-OH(9)/2:0); PA(20:4(5Z,7E,11Z,14Z)-OH(9)/8:0); PA(20:4(5Z,7E,11Z,14Z)-OH(9)/a-13:0); PA(20:4(5Z,7E,11Z,14Z)-OH(9)/a-15:0); PA(20:4(5Z,7E,11Z,14Z)-OH(9)/a-17:0); PA(20:4(5Z,7E,11Z,14Z)-OH(9)/a-21:0); PA(20:4(5Z,7E,11Z,14Z)-OH(9)/a-25:0); PA(20:4(5Z,7E,11Z,14Z)-OH(9)/i-12:0); PA(20:4(5Z,7E,11Z,14Z)-OH(9)/i-13:0); PA(20:4(5Z,7E,11Z,14Z)-OH(9)/i-14:0); PA(20:4(5Z,7E,11Z,14Z)-OH(9)/i-15:0); PA(20:4(5Z,7E,11Z,14Z)-OH(9)/i-16:0); PA(20:4(5Z,7E,11Z,14Z)-OH(9)/i-17:0); PA(20:4(5Z,7E,11Z,14Z)-OH(9)/i-18:0); PA(20:4(5Z,7E,11Z,14Z)-OH(9)/i-19:0); PA(20:4(5Z,7E,11Z,14Z)-OH(9)/i-20:0); PA(20:4(5Z,7E,11Z,14Z)-OH(9)/i-21:0); PA(20:4(5Z,7E,11Z,14Z)-OH(9)/i-22:0); PA(20:4(5Z,7E,11Z,14Z)-OH(9)/i-24:0); PA(20:4(5Z,7E,11Z,14Z)-OH(9)/P-16:0); PA(20:4(5Z,8Z,10E,14Z)-OH(12S)/10:0); PA(20:4(5Z,8Z,10E,14Z)-OH(12S)/12:0); PA(20:4(5Z,8Z,10E,14Z)-OH(12S)/13:0); PA(20:4(5Z,8Z,10E,14Z)-OH(12S)/14:0); PA(20:4(5Z,8Z,10E,14Z)-OH(12S)/14:1(9Z)); PA(20:4(5Z,8Z,10E,14Z)-OH(12S)/15:0); PA(20:4(5Z,8Z,10E,14Z)-OH(12S)/16:0); PA(20:4(5Z,8Z,10E,14Z)-OH(12S)/16:1(9Z)); PA(20:4(5Z,8Z,10E,14Z)-OH(12S)/17:0); PA(20:4(5Z,8Z,10E,14Z)-OH(12S)/18:0); PA(20:4(5Z,8Z,10E,14Z)-OH(12S)/18:1(11Z)); PA(20:4(5Z,8Z,10E,14Z)-OH(12S)/18:1(9Z)); PA(20:4(5Z,8Z,10E,14Z)-OH(12S)/18:2(9Z,11Z)); PA(20:4(5Z,8Z,10E,14Z)-OH(12S)/18:2(9Z,12Z)); PA(20:4(5Z,8Z,10E,14Z)-OH(12S)/18:3(6Z,9Z,12Z)); PA(20:4(5Z,8Z,10E,14Z)-OH(12S)/18:3(9Z,12Z,15Z)); PA(20:4(5Z,8Z,10E,14Z)-OH(12S)/18:4(6Z,9Z,12Z,15Z)); PA(20:4(5Z,8Z,10E,14Z)-OH(12S)/19:0); PA(20:4(5Z,8Z,10E,14Z)-OH(12S)/19:2(10Z,13Z)); PA(20:4(5Z,8Z,10E,14Z)-OH(12S)/20:0); PA(20:4(5Z,8Z,10E,14Z)-OH(12S)/20:1(11Z)); PA(20:4(5Z,8Z,10E,14Z)-OH(12S)/20:2(11Z,14Z)); PA(20:4(5Z,8Z,10E,14Z)-OH(12S)/20:3(5Z,8Z,11Z)); PA(20:4(5Z,8Z,10E,14Z)-OH(12S)/20:3(8Z,11Z,14Z)); PA(20:4(5Z,8Z,10E,14Z)-OH(12S)/20:4(5Z,8Z,11Z,14Z)); PA(20:4(5Z,8Z,10E,14Z)-OH(12S)/20:4(8Z,11Z,14Z,17Z)); PA(20:4(5Z,8Z,10E,14Z)-OH(12S)/20:5(5Z,8Z,11Z,14Z,17Z)); PA(20:4(5Z,8Z,10E,14Z)-OH(12S)/21:0); PA(20:4(5Z,8Z,10E,14Z)-OH(12S)/22:0); PA(20:4(5Z,8Z,10E,14Z)-OH(12S)/22:1(13Z)); PA(20:4(5Z,8Z,10E,14Z)-OH(12S)/22:2(13Z,16Z)); PA(20:4(5Z,8Z,10E,14Z)-OH(12S)/22:4(7Z,10Z,13Z,16Z)); PA(20:4(5Z,8Z,10E,14Z)-OH(12S)/22:5(4Z,7Z,10Z,13Z,16Z)); PA(20:4(5Z,8Z,10E,14Z)-OH(12S)/22:5(7Z,10Z,13Z,16Z,19Z)); PA(20:4(5Z,8Z,10E,14Z)-OH(12S)/22:6(4Z,7Z,10Z,13Z,16Z,19Z)); PA(20:4(5Z,8Z,10E,14Z)-OH(12S)/24:0); PA(20:4(5Z,8Z,10E,14Z)-OH(12S)/24:1(15Z)); PA(20:4(5Z,8Z,10E,14Z)-OH(12S)/2:0); PA(20:4(5Z,8Z,10E,14Z)-OH(12S)/8:0); PA(20:4(5Z,8Z,10E,14Z)-OH(12S)/a-13:0); PA(20:4(5Z,8Z,10E,14Z)-OH(12S)/a-15:0); PA(20:4(5Z,8Z,10E,14Z)-OH(12S)/a-17:0); PA(20:4(5Z,8Z,10E,14Z)-OH(12S)/a-21:0); PA(20:4(5Z,8Z,10E,14Z)-OH(12S)/a-25:0); PA(20:4(5Z,8Z,10E,14Z)-OH(12S)/i-12:0); PA(20:4(5Z,8Z,10E,14Z)-OH(12S)/i-13:0); PA(20:4(5Z,8Z,10E,14Z)-OH(12S)/i-14:0); PA(20:4(5Z,8Z,10E,14Z)-OH(12S)/i-15:0); PA(20:4(5Z,8Z,10E,14Z)-OH(12S)/i-16:0); PA(20:4(5Z,8Z,10E,14Z)-OH(12S)/i-17:0); PA(20:4(5Z,8Z,10E,14Z)-OH(12S)/i-18:0); PA(20:4(5Z,8Z,10E,14Z)-OH(12S)/i-19:0); PA(20:4(5Z,8Z,10E,14Z)-OH(12S)/i-20:0); PA(20:4(5Z,8Z,10E,14Z)-OH(12S)/i-21:0); PA(20:4(5Z,8Z,10E,14Z)-OH(12S)/i-22:0); PA(20:4(5Z,8Z,10E,14Z)-OH(12S)/i-24:0); PA(20:4(5Z,8Z,10E,14Z)-OH(12S)/P-16:0); PA(20:4(5Z,8Z,11Z,13E)+=O(15)/10:0); PA(20:4(5Z,8Z,11Z,13E)+=O(15)/12:0); PA(20:4(5Z,8Z,11Z,13E)+=O(15)/13:0); PA(20:4(5Z,8Z,11Z,13E)+=O(15)/14:0); PA(20:4(5Z,8Z,11Z,13E)+=O(15)/14:1(9Z)); PA(20:4(5Z,8Z,11Z,13E)+=O(15)/15:0); PA(20:4(5Z,8Z,11Z,13E)+=O(15)/16:0); PA(20:4(5Z,8Z,11Z,13E)+=O(15)/16:1(9Z)); PA(20:4(5Z,8Z,11Z,13E)+=O(15)/17:0); PA(20:4(5Z,8Z,11Z,13E)+=O(15)/18:0); PA(20:4(5Z,8Z,11Z,13E)+=O(15)/18:1(11Z)); PA(20:4(5Z,8Z,11Z,13E)+=O(15)/18:1(9Z)); PA(20:4(5Z,8Z,11Z,13E)+=O(15)/18:2(9Z,11Z)); PA(20:4(5Z,8Z,11Z,13E)+=O(15)/18:2(9Z,12Z)); PA(20:4(5Z,8Z,11Z,13E)+=O(15)/18:3(6Z,9Z,12Z)); PA(20:4(5Z,8Z,11Z,13E)+=O(15)/18:3(9Z,12Z,15Z)); PA(20:4(5Z,8Z,11Z,13E)+=O(15)/18:4(6Z,9Z,12Z,15Z)); PA(20:4(5Z,8Z,11Z,13E)+=O(15)/19:0); PA(20:4(5Z,8Z,11Z,13E)+=O(15)/19:2(10Z,13Z)); PA(20:4(5Z,8Z,11Z,13E)+=O(15)/20:0); PA(20:4(5Z,8Z,11Z,13E)+=O(15)/20:1(11Z)); PA(20:4(5Z,8Z,11Z,13E)+=O(15)/20:2(11Z,14Z)); PA(20:4(5Z,8Z,11Z,13E)+=O(15)/20:3(5Z,8Z,11Z)); PA(20:4(5Z,8Z,11Z,13E)+=O(15)/20:3(8Z,11Z,14Z)); PA(20:4(5Z,8Z,11Z,13E)+=O(15)/20:4(5Z,8Z,11Z,14Z)); PA(20:4(5Z,8Z,11Z,13E)+=O(15)/20:4(8Z,11Z,14Z,17Z)); PA(20:4(5Z,8Z,11Z,13E)+=O(15)/20:5(5Z,8Z,11Z,14Z,17Z)); PA(20:4(5Z,8Z,11Z,13E)+=O(15)/21:0); PA(20:4(5Z,8Z,11Z,13E)+=O(15)/22:0); PA(20:4(5Z,8Z,11Z,13E)+=O(15)/22:1(13Z)); PA(20:4(5Z,8Z,11Z,13E)+=O(15)/22:2(13Z,16Z)); PA(20:4(5Z,8Z,11Z,13E)+=O(15)/22:4(7Z,10Z,13Z,16Z)); PA(20:4(5Z,8Z,11Z,13E)+=O(15)/22:5(4Z,7Z,10Z,13Z,16Z)); PA(20:4(5Z,8Z,11Z,13E)+=O(15)/22:5(7Z,10Z,13Z,16Z,19Z)); PA(20:4(5Z,8Z,11Z,13E)+=O(15)/22:6(4Z,7Z,10Z,13Z,16Z,19Z)); PA(20:4(5Z,8Z,11Z,13E)+=O(15)/24:0); PA(20:4(5Z,8Z,11Z,13E)+=O(15)/24:1(15Z)); PA(20:4(5Z,8Z,11Z,13E)+=O(15)/2:0); PA(20:4(5Z,8Z,11Z,13E)+=O(15)/8:0); PA(20:4(5Z,8Z,11Z,13E)+=O(15)/a-13:0); PA(20:4(5Z,8Z,11Z,13E)+=O(15)/a-15:0); PA(20:4(5Z,8Z,11Z,13E)+=O(15)/a-17:0); PA(20:4(5Z,8Z,11Z,13E)+=O(15)/a-21:0); PA(20:4(5Z,8Z,11Z,13E)+=O(15)/a-25:0); PA(20:4(5Z,8Z,11Z,13E)+=O(15)/i-12:0); PA(20:4(5Z,8Z,11Z,13E)+=O(15)/i-13:0); PA(20:4(5Z,8Z,11Z,13E)+=O(15)/i-14:0); PA(20:4(5Z,8Z,11Z,13E)+=O(15)/i-15:0); PA(20:4(5Z,8Z,11Z,13E)+=O(15)/i-16:0); PA(20:4(5Z,8Z,11Z,13E)+=O(15)/i-17:0); PA(20:4(5Z,8Z,11Z,13E)+=O(15)/i-18:0); PA(20:4(5Z,8Z,11Z,13E)+=O(15)/i-19:0); PA(20:4(5Z,8Z,11Z,13E)+=O(15)/i-20:0); PA(20:4(5Z,8Z,11Z,13E)+=O(15)/i-21:0); PA(20:4(5Z,8Z,11Z,13E)+=O(15)/i-22:0); PA(20:4(5Z,8Z,11Z,13E)+=O(15)/i-24:0); PA(20:4(5Z,8Z,11Z,13E)+=O(15)/P-16:0); PA(20:4(5Z,8Z,11Z,13E)-OH(15S)/10:0); PA(20:4(5Z,8Z,11Z,13E)-OH(15S)/12:0); PA(20:4(5Z,8Z,11Z,13E)-OH(15S)/13:0); PA(20:4(5Z,8Z,11Z,13E)-OH(15S)/14:0); PA(20:4(5Z,8Z,11Z,13E)-OH(15S)/14:1(9Z)); PA(20:4(5Z,8Z,11Z,13E)-OH(15S)/15:0); PA(20:4(5Z,8Z,11Z,13E)-OH(15S)/16:0); PA(20:4(5Z,8Z,11Z,13E)-OH(15S)/16:1(9Z)); PA(20:4(5Z,8Z,11Z,13E)-OH(15S)/17:0); PA(20:4(5Z,8Z,11Z,13E)-OH(15S)/18:0); PA(20:4(5Z,8Z,11Z,13E)-OH(15S)/18:1(11Z)); PA(20:4(5Z,8Z,11Z,13E)-OH(15S)/18:1(9Z)); PA(20:4(5Z,8Z,11Z,13E)-OH(15S)/18:2(9Z,11Z)); PA(20:4(5Z,8Z,11Z,13E)-OH(15S)/18:2(9Z,12Z)); PA(20:4(5Z,8Z,11Z,13E)-OH(15S)/18:3(6Z,9Z,12Z)); PA(20:4(5Z,8Z,11Z,13E)-OH(15S)/18:3(9Z,12Z,15Z)); PA(20:4(5Z,8Z,11Z,13E)-OH(15S)/18:4(6Z,9Z,12Z,15Z)); PA(20:4(5Z,8Z,11Z,13E)-OH(15S)/19:0); PA(20:4(5Z,8Z,11Z,13E)-OH(15S)/19:2(10Z,13Z)); PA(20:4(5Z,8Z,11Z,13E)-OH(15S)/20:0); PA(20:4(5Z,8Z,11Z,13E)-OH(15S)/20:1(11Z)); PA(20:4(5Z,8Z,11Z,13E)-OH(15S)/20:2(11Z,14Z)); PA(20:4(5Z,8Z,11Z,13E)-OH(15S)/20:3(5Z,8Z,11Z)); PA(20:4(5Z,8Z,11Z,13E)-OH(15S)/20:3(8Z,11Z,14Z)); PA(20:4(5Z,8Z,11Z,13E)-OH(15S)/20:4(5Z,8Z,11Z,14Z)); PA(20:4(5Z,8Z,11Z,13E)-OH(15S)/20:4(8Z,11Z,14Z,17Z)); PA(20:4(5Z,8Z,11Z,13E)-OH(15S)/20:5(5Z,8Z,11Z,14Z,17Z)); PA(20:4(5Z,8Z,11Z,13E)-OH(15S)/21:0); PA(20:4(5Z,8Z,11Z,13E)-OH(15S)/22:0); PA(20:4(5Z,8Z,11Z,13E)-OH(15S)/22:1(13Z)); PA(20:4(5Z,8Z,11Z,13E)-OH(15S)/22:2(13Z,16Z)); PA(20:4(5Z,8Z,11Z,13E)-OH(15S)/22:4(7Z,10Z,13Z,16Z)); PA(20:4(5Z,8Z,11Z,13E)-OH(15S)/22:5(4Z,7Z,10Z,13Z,16Z)); PA(20:4(5Z,8Z,11Z,13E)-OH(15S)/22:5(7Z,10Z,13Z,16Z,19Z)); PA(20:4(5Z,8Z,11Z,13E)-OH(15S)/22:6(4Z,7Z,10Z,13Z,16Z,19Z)); PA(20:4(5Z,8Z,11Z,13E)-OH(15S)/24:0); PA(20:4(5Z,8Z,11Z,13E)-OH(15S)/24:1(15Z)); PA(20:4(5Z,8Z,11Z,13E)-OH(15S)/2:0); PA(20:4(5Z,8Z,11Z,13E)-OH(15S)/8:0); PA(20:4(5Z,8Z,11Z,13E)-OH(15S)/a-13:0); PA(20:4(5Z,8Z,11Z,13E)-OH(15S)/a-15:0); PA(20:4(5Z,8Z,11Z,13E)-OH(15S)/a-17:0); PA(20:4(5Z,8Z,11Z,13E)-OH(15S)/a-21:0); PA(20:4(5Z,8Z,11Z,13E)-OH(15S)/a-25:0); PA(20:4(5Z,8Z,11Z,13E)-OH(15S)/i-12:0); PA(20:4(5Z,8Z,11Z,13E)-OH(15S)/i-13:0); PA(20:4(5Z,8Z,11Z,13E)-OH(15S)/i-14:0); PA(20:4(5Z,8Z,11Z,13E)-OH(15S)/i-15:0); PA(20:4(5Z,8Z,11Z,13E)-OH(15S)/i-16:0); PA(20:4(5Z,8Z,11Z,13E)-OH(15S)/i-17:0); PA(20:4(5Z,8Z,11Z,13E)-OH(15S)/i-18:0); PA(20:4(5Z,8Z,11Z,13E)-OH(15S)/i-19:0); PA(20:4(5Z,8Z,11Z,13E)-OH(15S)/i-20:0); PA(20:4(5Z,8Z,11Z,13E)-OH(15S)/i-21:0); PA(20:4(5Z,8Z,11Z,13E)-OH(15S)/i-22:0); PA(20:4(5Z,8Z,11Z,13E)-OH(15S)/i-24:0); PA(20:4(5Z,8Z,11Z,13E)-OH(15S)/P-16:0); PA(20:4(5Z,8Z,11Z,14Z)-OH(16R)/10:0); PA(20:4(5Z,8Z,11Z,14Z)-OH(16R)/12:0); PA(20:4(5Z,8Z,11Z,14Z)-OH(16R)/13:0); PA(20:4(5Z,8Z,11Z,14Z)-OH(16R)/14:0); PA(20:4(5Z,8Z,11Z,14Z)-OH(16R)/14:1(9Z)); PA(20:4(5Z,8Z,11Z,14Z)-OH(16R)/15:0); PA(20:4(5Z,8Z,11Z,14Z)-OH(16R)/16:0); PA(20:4(5Z,8Z,11Z,14Z)-OH(16R)/16:1(9Z)); PA(20:4(5Z,8Z,11Z,14Z)-OH(16R)/17:0); PA(20:4(5Z,8Z,11Z,14Z)-OH(16R)/18:0); PA(20:4(5Z,8Z,11Z,14Z)-OH(16R)/18:1(11Z)); PA(20:4(5Z,8Z,11Z,14Z)-OH(16R)/18:1(9Z)); PA(20:4(5Z,8Z,11Z,14Z)-OH(16R)/18:2(9Z,11Z)); PA(20:4(5Z,8Z,11Z,14Z)-OH(16R)/18:2(9Z,12Z)); PA(20:4(5Z,8Z,11Z,14Z)-OH(16R)/18:3(6Z,9Z,12Z)); PA(20:4(5Z,8Z,11Z,14Z)-OH(16R)/18:3(9Z,12Z,15Z)); PA(20:4(5Z,8Z,11Z,14Z)-OH(16R)/18:4(6Z,9Z,12Z,15Z)); PA(20:4(5Z,8Z,11Z,14Z)-OH(16R)/19:0); PA(20:4(5Z,8Z,11Z,14Z)-OH(16R)/19:2(10Z,13Z)); PA(20:4(5Z,8Z,11Z,14Z)-OH(16R)/20:0); PA(20:4(5Z,8Z,11Z,14Z)-OH(16R)/20:1(11Z)); PA(20:4(5Z,8Z,11Z,14Z)-OH(16R)/20:2(11Z,14Z)); PA(20:4(5Z,8Z,11Z,14Z)-OH(16R)/20:3(5Z,8Z,11Z)); PA(20:4(5Z,8Z,11Z,14Z)-OH(16R)/20:3(8Z,11Z,14Z)); PA(20:4(5Z,8Z,11Z,14Z)-OH(16R)/20:4(5Z,8Z,11Z,14Z)); PA(20:4(5Z,8Z,11Z,14Z)-OH(16R)/20:4(8Z,11Z,14Z,17Z)); PA(20:4(5Z,8Z,11Z,14Z)-OH(16R)/20:5(5Z,8Z,11Z,14Z,17Z)); PA(20:4(5Z,8Z,11Z,14Z)-OH(16R)/21:0); PA(20:4(5Z,8Z,11Z,14Z)-OH(16R)/22:0); PA(20:4(5Z,8Z,11Z,14Z)-OH(16R)/22:1(13Z)); PA(20:4(5Z,8Z,11Z,14Z)-OH(16R)/22:2(13Z,16Z)); PA(20:4(5Z,8Z,11Z,14Z)-OH(16R)/22:4(7Z,10Z,13Z,16Z)); PA(20:4(5Z,8Z,11Z,14Z)-OH(16R)/22:5(4Z,7Z,10Z,13Z,16Z)); PA(20:4(5Z,8Z,11Z,14Z)-OH(16R)/22:5(7Z,10Z,13Z,16Z,19Z)); PA(20:4(5Z,8Z,11Z,14Z)-OH(16R)/22:6(4Z,7Z,10Z,13Z,16Z,19Z)); PA(20:4(5Z,8Z,11Z,14Z)-OH(16R)/24:0); PA(20:4(5Z,8Z,11Z,14Z)-OH(16R)/24:1(15Z)); PA(20:4(5Z,8Z,11Z,14Z)-OH(16R)/2:0); PA(20:4(5Z,8Z,11Z,14Z)-OH(16R)/8:0); PA(20:4(5Z,8Z,11Z,14Z)-OH(16R)/a-13:0); PA(20:4(5Z,8Z,11Z,14Z)-OH(16R)/a-15:0); PA(20:4(5Z,8Z,11Z,14Z)-OH(16R)/a-17:0); PA(20:4(5Z,8Z,11Z,14Z)-OH(16R)/a-21:0); PA(20:4(5Z,8Z,11Z,14Z)-OH(16R)/a-25:0); PA(20:4(5Z,8Z,11Z,14Z)-OH(16R)/i-12:0); PA(20:4(5Z,8Z,11Z,14Z)-OH(16R)/i-13:0); PA(20:4(5Z,8Z,11Z,14Z)-OH(16R)/i-14:0); PA(20:4(5Z,8Z,11Z,14Z)-OH(16R)/i-15:0); PA(20:4(5Z,8Z,11Z,14Z)-OH(16R)/i-16:0); PA(20:4(5Z,8Z,11Z,14Z)-OH(16R)/i-17:0); PA(20:4(5Z,8Z,11Z,14Z)-OH(16R)/i-18:0); PA(20:4(5Z,8Z,11Z,14Z)-OH(16R)/i-19:0); PA(20:4(5Z,8Z,11Z,14Z)-OH(16R)/i-20:0); PA(20:4(5Z,8Z,11Z,14Z)-OH(16R)/i-21:0); PA(20:4(5Z,8Z,11Z,14Z)-OH(16R)/i-22:0); PA(20:4(5Z,8Z,11Z,14Z)-OH(16R)/i-24:0); PA(20:4(5Z,8Z,11Z,14Z)-OH(16R)/P-16:0); PA(20:4(5Z,8Z,11Z,14Z)-OH(17)/10:0); PA(20:4(5Z,8Z,11Z,14Z)-OH(17)/12:0); PA(20:4(5Z,8Z,11Z,14Z)-OH(17)/13:0); PA(20:4(5Z,8Z,11Z,14Z)-OH(17)/14:0); PA(20:4(5Z,8Z,11Z,14Z)-OH(17)/14:1(9Z)); PA(20:4(5Z,8Z,11Z,14Z)-OH(17)/15:0); PA(20:4(5Z,8Z,11Z,14Z)-OH(17)/16:0); PA(20:4(5Z,8Z,11Z,14Z)-OH(17)/16:1(9Z)); PA(20:4(5Z,8Z,11Z,14Z)-OH(17)/17:0); PA(20:4(5Z,8Z,11Z,14Z)-OH(17)/18:0); PA(20:4(5Z,8Z,11Z,14Z)-OH(17)/18:1(11Z)); PA(20:4(5Z,8Z,11Z,14Z)-OH(17)/18:1(9Z)); PA(20:4(5Z,8Z,11Z,14Z)-OH(17)/18:2(9Z,11Z)); PA(20:4(5Z,8Z,11Z,14Z)-OH(17)/18:2(9Z,12Z)); PA(20:4(5Z,8Z,11Z,14Z)-OH(17)/18:3(6Z,9Z,12Z)); PA(20:4(5Z,8Z,11Z,14Z)-OH(17)/18:3(9Z,12Z,15Z)); PA(20:4(5Z,8Z,11Z,14Z)-OH(17)/18:4(6Z,9Z,12Z,15Z)); PA(20:4(5Z,8Z,11Z,14Z)-OH(17)/19:0); PA(20:4(5Z,8Z,11Z,14Z)-OH(17)/19:2(10Z,13Z)); PA(20:4(5Z,8Z,11Z,14Z)-OH(17)/20:0); PA(20:4(5Z,8Z,11Z,14Z)-OH(17)/20:1(11Z)); PA(20:4(5Z,8Z,11Z,14Z)-OH(17)/20:2(11Z,14Z)); PA(20:4(5Z,8Z,11Z,14Z)-OH(17)/20:3(5Z,8Z,11Z)); PA(20:4(5Z,8Z,11Z,14Z)-OH(17)/20:3(8Z,11Z,14Z)); PA(20:4(5Z,8Z,11Z,14Z)-OH(17)/20:4(5Z,8Z,11Z,14Z)); PA(20:4(5Z,8Z,11Z,14Z)-OH(17)/20:4(8Z,11Z,14Z,17Z)); PA(20:4(5Z,8Z,11Z,14Z)-OH(17)/20:5(5Z,8Z,11Z,14Z,17Z)); PA(20:4(5Z,8Z,11Z,14Z)-OH(17)/21:0); PA(20:4(5Z,8Z,11Z,14Z)-OH(17)/22:0); PA(20:4(5Z,8Z,11Z,14Z)-OH(17)/22:1(13Z)); PA(20:4(5Z,8Z,11Z,14Z)-OH(17)/22:2(13Z,16Z)); PA(20:4(5Z,8Z,11Z,14Z)-OH(17)/22:4(7Z,10Z,13Z,16Z)); PA(20:4(5Z,8Z,11Z,14Z)-OH(17)/22:5(4Z,7Z,10Z,13Z,16Z)); PA(20:4(5Z,8Z,11Z,14Z)-OH(17)/22:5(7Z,10Z,13Z,16Z,19Z)); PA(20:4(5Z,8Z,11Z,14Z)-OH(17)/22:6(4Z,7Z,10Z,13Z,16Z,19Z)); PA(20:4(5Z,8Z,11Z,14Z)-OH(17)/24:0); PA(20:4(5Z,8Z,11Z,14Z)-OH(17)/24:1(15Z)); PA(20:4(5Z,8Z,11Z,14Z)-OH(17)/2:0); PA(20:4(5Z,8Z,11Z,14Z)-OH(17)/8:0); PA(20:4(5Z,8Z,11Z,14Z)-OH(17)/a-13:0); PA(20:4(5Z,8Z,11Z,14Z)-OH(17)/a-15:0); PA(20:4(5Z,8Z,11Z,14Z)-OH(17)/a-17:0); PA(20:4(5Z,8Z,11Z,14Z)-OH(17)/a-21:0); PA(20:4(5Z,8Z,11Z,14Z)-OH(17)/a-25:0); PA(20:4(5Z,8Z,11Z,14Z)-OH(17)/i-12:0); PA(20:4(5Z,8Z,11Z,14Z)-OH(17)/i-13:0); PA(20:4(5Z,8Z,11Z,14Z)-OH(17)/i-14:0); PA(20:4(5Z,8Z,11Z,14Z)-OH(17)/i-15:0); PA(20:4(5Z,8Z,11Z,14Z)-OH(17)/i-16:0); PA(20:4(5Z,8Z,11Z,14Z)-OH(17)/i-17:0); PA(20:4(5Z,8Z,11Z,14Z)-OH(17)/i-18:0); PA(20:4(5Z,8Z,11Z,14Z)-OH(17)/i-19:0); PA(20:4(5Z,8Z,11Z,14Z)-OH(17)/i-20:0); PA(20:4(5Z,8Z,11Z,14Z)-OH(17)/i-21:0); PA(20:4(5Z,8Z,11Z,14Z)-OH(17)/i-22:0); PA(20:4(5Z,8Z,11Z,14Z)-OH(17)/i-24:0); PA(20:4(5Z,8Z,11Z,14Z)-OH(17)/P-16:0); PA(20:4(5Z,8Z,11Z,14Z)-OH(18R)/10:0); PA(20:4(5Z,8Z,11Z,14Z)-OH(18R)/12:0); PA(20:4(5Z,8Z,11Z,14Z)-OH(18R)/13:0); PA(20:4(5Z,8Z,11Z,14Z)-OH(18R)/14:0); PA(20:4(5Z,8Z,11Z,14Z)-OH(18R)/14:1(9Z)); PA(20:4(5Z,8Z,11Z,14Z)-OH(18R)/15:0); PA(20:4(5Z,8Z,11Z,14Z)-OH(18R)/16:0); PA(20:4(5Z,8Z,11Z,14Z)-OH(18R)/16:1(9Z)); PA(20:4(5Z,8Z,11Z,14Z)-OH(18R)/17:0); PA(20:4(5Z,8Z,11Z,14Z)-OH(18R)/18:0); PA(20:4(5Z,8Z,11Z,14Z)-OH(18R)/18:1(11Z)); PA(20:4(5Z,8Z,11Z,14Z)-OH(18R)/18:1(9Z)); PA(20:4(5Z,8Z,11Z,14Z)-OH(18R)/18:2(9Z,11Z)); PA(20:4(5Z,8Z,11Z,14Z)-OH(18R)/18:2(9Z,12Z)); PA(20:4(5Z,8Z,11Z,14Z)-OH(18R)/18:3(6Z,9Z,12Z)); PA(20:4(5Z,8Z,11Z,14Z)-OH(18R)/18:3(9Z,12Z,15Z)); PA(20:4(5Z,8Z,11Z,14Z)-OH(18R)/18:4(6Z,9Z,12Z,15Z)); PA(20:4(5Z,8Z,11Z,14Z)-OH(18R)/19:0); PA(20:4(5Z,8Z,11Z,14Z)-OH(18R)/19:2(10Z,13Z)); PA(20:4(5Z,8Z,11Z,14Z)-OH(18R)/20:0); PA(20:4(5Z,8Z,11Z,14Z)-OH(18R)/20:1(11Z)); PA(20:4(5Z,8Z,11Z,14Z)-OH(18R)/20:2(11Z,14Z)); PA(20:4(5Z,8Z,11Z,14Z)-OH(18R)/20:3(5Z,8Z,11Z)); PA(20:4(5Z,8Z,11Z,14Z)-OH(18R)/20:3(8Z,11Z,14Z)); PA(20:4(5Z,8Z,11Z,14Z)-OH(18R)/20:4(5Z,8Z,11Z,14Z)); PA(20:4(5Z,8Z,11Z,14Z)-OH(18R)/20:4(8Z,11Z,14Z,17Z)); PA(20:4(5Z,8Z,11Z,14Z)-OH(18R)/20:5(5Z,8Z,11Z,14Z,17Z)); PA(20:4(5Z,8Z,11Z,14Z)-OH(18R)/21:0); PA(20:4(5Z,8Z,11Z,14Z)-OH(18R)/22:0); PA(20:4(5Z,8Z,11Z,14Z)-OH(18R)/22:1(13Z)); PA(20:4(5Z,8Z,11Z,14Z)-OH(18R)/22:2(13Z,16Z)); PA(20:4(5Z,8Z,11Z,14Z)-OH(18R)/22:4(7Z,10Z,13Z,16Z)); PA(20:4(5Z,8Z,11Z,14Z)-OH(18R)/22:5(4Z,7Z,10Z,13Z,16Z)); PA(20:4(5Z,8Z,11Z,14Z)-OH(18R)/22:5(7Z,10Z,13Z,16Z,19Z)); PA(20:4(5Z,8Z,11Z,14Z)-OH(18R)/22:6(4Z,7Z,10Z,13Z,16Z,19Z)); PA(20:4(5Z,8Z,11Z,14Z)-OH(18R)/24:0); PA(20:4(5Z,8Z,11Z,14Z)-OH(18R)/24:1(15Z)); PA(20:4(5Z,8Z,11Z,14Z)-OH(18R)/2:0); PA(20:4(5Z,8Z,11Z,14Z)-OH(18R)/8:0); PA(20:4(5Z,8Z,11Z,14Z)-OH(18R)/a-13:0); PA(20:4(5Z,8Z,11Z,14Z)-OH(18R)/a-15:0); PA(20:4(5Z,8Z,11Z,14Z)-OH(18R)/a-17:0); PA(20:4(5Z,8Z,11Z,14Z)-OH(18R)/a-21:0); PA(20:4(5Z,8Z,11Z,14Z)-OH(18R)/a-25:0); PA(20:4(5Z,8Z,11Z,14Z)-OH(18R)/i-12:0); PA(20:4(5Z,8Z,11Z,14Z)-OH(18R)/i-13:0); PA(20:4(5Z,8Z,11Z,14Z)-OH(18R)/i-14:0); PA(20:4(5Z,8Z,11Z,14Z)-OH(18R)/i-15:0); PA(20:4(5Z,8Z,11Z,14Z)-OH(18R)/i-16:0); PA(20:4(5Z,8Z,11Z,14Z)-OH(18R)/i-17:0); PA(20:4(5Z,8Z,11Z,14Z)-OH(18R)/i-18:0); PA(20:4(5Z,8Z,11Z,14Z)-OH(18R)/i-19:0); PA(20:4(5Z,8Z,11Z,14Z)-OH(18R)/i-20:0); PA(20:4(5Z,8Z,11Z,14Z)-OH(18R)/i-21:0); PA(20:4(5Z,8Z,11Z,14Z)-OH(18R)/i-22:0); PA(20:4(5Z,8Z,11Z,14Z)-OH(18R)/i-24:0); PA(20:4(5Z,8Z,11Z,14Z)-OH(18R)/P-16:0); PA(20:4(5Z,8Z,11Z,14Z)-OH(19S)/10:0); PA(20:4(5Z,8Z,11Z,14Z)-OH(19S)/12:0); PA(20:4(5Z,8Z,11Z,14Z)-OH(19S)/13:0); PA(20:4(5Z,8Z,11Z,14Z)-OH(19S)/14:0); PA(20:4(5Z,8Z,11Z,14Z)-OH(19S)/14:1(9Z)); PA(20:4(5Z,8Z,11Z,14Z)-OH(19S)/15:0); PA(20:4(5Z,8Z,11Z,14Z)-OH(19S)/16:0); PA(20:4(5Z,8Z,11Z,14Z)-OH(19S)/16:1(9Z)); PA(20:4(5Z,8Z,11Z,14Z)-OH(19S)/17:0); PA(20:4(5Z,8Z,11Z,14Z)-OH(19S)/18:0); PA(20:4(5Z,8Z,11Z,14Z)-OH(19S)/18:1(11Z)); PA(20:4(5Z,8Z,11Z,14Z)-OH(19S)/18:1(9Z)); PA(20:4(5Z,8Z,11Z,14Z)-OH(19S)/18:2(9Z,11Z)); PA(20:4(5Z,8Z,11Z,14Z)-OH(19S)/18:2(9Z,12Z)); PA(20:4(5Z,8Z,11Z,14Z)-OH(19S)/18:3(6Z,9Z,12Z)); PA(20:4(5Z,8Z,11Z,14Z)-OH(19S)/18:3(9Z,12Z,15Z)); PA(20:4(5Z,8Z,11Z,14Z)-OH(19S)/18:4(6Z,9Z,12Z,15Z)); PA(20:4(5Z,8Z,11Z,14Z)-OH(19S)/19:0); PA(20:4(5Z,8Z,11Z,14Z)-OH(19S)/19:2(10Z,13Z)); PA(20:4(5Z,8Z,11Z,14Z)-OH(19S)/20:0); PA(20:4(5Z,8Z,11Z,14Z)-OH(19S)/20:1(11Z)); PA(20:4(5Z,8Z,11Z,14Z)-OH(19S)/20:2(11Z,14Z)); PA(20:4(5Z,8Z,11Z,14Z)-OH(19S)/20:3(5Z,8Z,11Z)); PA(20:4(5Z,8Z,11Z,14Z)-OH(19S)/20:3(8Z,11Z,14Z)); PA(20:4(5Z,8Z,11Z,14Z)-OH(19S)/20:4(5Z,8Z,11Z,14Z)); PA(20:4(5Z,8Z,11Z,14Z)-OH(19S)/20:4(8Z,11Z,14Z,17Z)); PA(20:4(5Z,8Z,11Z,14Z)-OH(19S)/20:5(5Z,8Z,11Z,14Z,17Z)); PA(20:4(5Z,8Z,11Z,14Z)-OH(19S)/21:0); PA(20:4(5Z,8Z,11Z,14Z)-OH(19S)/22:0); PA(20:4(5Z,8Z,11Z,14Z)-OH(19S)/22:1(13Z)); PA(20:4(5Z,8Z,11Z,14Z)-OH(19S)/22:2(13Z,16Z)); PA(20:4(5Z,8Z,11Z,14Z)-OH(19S)/22:4(7Z,10Z,13Z,16Z)); PA(20:4(5Z,8Z,11Z,14Z)-OH(19S)/22:5(4Z,7Z,10Z,13Z,16Z)); PA(20:4(5Z,8Z,11Z,14Z)-OH(19S)/22:5(7Z,10Z,13Z,16Z,19Z)); PA(20:4(5Z,8Z,11Z,14Z)-OH(19S)/22:6(4Z,7Z,10Z,13Z,16Z,19Z)); PA(20:4(5Z,8Z,11Z,14Z)-OH(19S)/24:0); PA(20:4(5Z,8Z,11Z,14Z)-OH(19S)/24:1(15Z)); PA(20:4(5Z,8Z,11Z,14Z)-OH(19S)/2:0); PA(20:4(5Z,8Z,11Z,14Z)-OH(19S)/8:0); PA(20:4(5Z,8Z,11Z,14Z)-OH(19S)/a-13:0); PA(20:4(5Z,8Z,11Z,14Z)-OH(19S)/a-15:0); PA(20:4(5Z,8Z,11Z,14Z)-OH(19S)/a-17:0); PA(20:4(5Z,8Z,11Z,14Z)-OH(19S)/a-21:0); PA(20:4(5Z,8Z,11Z,14Z)-OH(19S)/a-25:0); PA(20:4(5Z,8Z,11Z,14Z)-OH(19S)/i-12:0); PA(20:4(5Z,8Z,11Z,14Z)-OH(19S)/i-13:0); PA(20:4(5Z,8Z,11Z,14Z)-OH(19S)/i-14:0); PA(20:4(5Z,8Z,11Z,14Z)-OH(19S)/i-15:0); PA(20:4(5Z,8Z,11Z,14Z)-OH(19S)/i-16:0); PA(20:4(5Z,8Z,11Z,14Z)-OH(19S)/i-17:0); PA(20:4(5Z,8Z,11Z,14Z)-OH(19S)/i-18:0); PA(20:4(5Z,8Z,11Z,14Z)-OH(19S)/i-19:0); PA(20:4(5Z,8Z,11Z,14Z)-OH(19S)/i-20:0); PA(20:4(5Z,8Z,11Z,14Z)-OH(19S)/i-21:0); PA(20:4(5Z,8Z,11Z,14Z)-OH(19S)/i-22:0); PA(20:4(5Z,8Z,11Z,14Z)-OH(19S)/i-24:0); PA(20:4(5Z,8Z,11Z,14Z)-OH(19S)/P-16:0); PA(20:4(5Z,8Z,11Z,14Z)-OH(20)/10:0); PA(20:4(5Z,8Z,11Z,14Z)-OH(20)/12:0); PA(20:4(5Z,8Z,11Z,14Z)-OH(20)/13:0); PA(20:4(5Z,8Z,11Z,14Z)-OH(20)/14:0); PA(20:4(5Z,8Z,11Z,14Z)-OH(20)/14:1(9Z)); PA(20:4(5Z,8Z,11Z,14Z)-OH(20)/15:0); PA(20:4(5Z,8Z,11Z,14Z)-OH(20)/16:0); PA(20:4(5Z,8Z,11Z,14Z)-OH(20)/16:1(9Z)); PA(20:4(5Z,8Z,11Z,14Z)-OH(20)/17:0); PA(20:4(5Z,8Z,11Z,14Z)-OH(20)/18:0); PA(20:4(5Z,8Z,11Z,14Z)-OH(20)/18:1(11Z)); PA(20:4(5Z,8Z,11Z,14Z)-OH(20)/18:1(9Z)); PA(20:4(5Z,8Z,11Z,14Z)-OH(20)/18:2(9Z,11Z)); PA(20:4(5Z,8Z,11Z,14Z)-OH(20)/18:2(9Z,12Z)); PA(20:4(5Z,8Z,11Z,14Z)-OH(20)/18:3(6Z,9Z,12Z)); PA(20:4(5Z,8Z,11Z,14Z)-OH(20)/18:3(9Z,12Z,15Z)); PA(20:4(5Z,8Z,11Z,14Z)-OH(20)/18:4(6Z,9Z,12Z,15Z)); PA(20:4(5Z,8Z,11Z,14Z)-OH(20)/19:0); PA(20:4(5Z,8Z,11Z,14Z)-OH(20)/19:2(10Z,13Z)); PA(20:4(5Z,8Z,11Z,14Z)-OH(20)/20:0); PA(20:4(5Z,8Z,11Z,14Z)-OH(20)/20:1(11Z)); PA(20:4(5Z,8Z,11Z,14Z)-OH(20)/20:2(11Z,14Z)); PA(20:4(5Z,8Z,11Z,14Z)-OH(20)/20:3(5Z,8Z,11Z)); PA(20:4(5Z,8Z,11Z,14Z)-OH(20)/20:3(8Z,11Z,14Z)); PA(20:4(5Z,8Z,11Z,14Z)-OH(20)/20:4(5Z,8Z,11Z,14Z)); PA(20:4(5Z,8Z,11Z,14Z)-OH(20)/20:4(8Z,11Z,14Z,17Z)); PA(20:4(5Z,8Z,11Z,14Z)-OH(20)/20:5(5Z,8Z,11Z,14Z,17Z)); PA(20:4(5Z,8Z,11Z,14Z)-OH(20)/21:0); PA(20:4(5Z,8Z,11Z,14Z)-OH(20)/22:0); PA(20:4(5Z,8Z,11Z,14Z)-OH(20)/22:1(13Z)); PA(20:4(5Z,8Z,11Z,14Z)-OH(20)/22:2(13Z,16Z)); PA(20:4(5Z,8Z,11Z,14Z)-OH(20)/22:4(7Z,10Z,13Z,16Z)); PA(20:4(5Z,8Z,11Z,14Z)-OH(20)/22:5(4Z,7Z,10Z,13Z,16Z)); PA(20:4(5Z,8Z,11Z,14Z)-OH(20)/22:5(7Z,10Z,13Z,16Z,19Z)); PA(20:4(5Z,8Z,11Z,14Z)-OH(20)/22:6(4Z,7Z,10Z,13Z,16Z,19Z)); PA(20:4(5Z,8Z,11Z,14Z)-OH(20)/24:0); PA(20:4(5Z,8Z,11Z,14Z)-OH(20)/24:1(15Z)); PA(20:4(5Z,8Z,11Z,14Z)-OH(20)/2:0); PA(20:4(5Z,8Z,11Z,14Z)-OH(20)/8:0); PA(20:4(5Z,8Z,11Z,14Z)-OH(20)/a-13:0); PA(20:4(5Z,8Z,11Z,14Z)-OH(20)/a-15:0); PA(20:4(5Z,8Z,11Z,14Z)-OH(20)/a-17:0); PA(20:4(5Z,8Z,11Z,14Z)-OH(20)/a-21:0); PA(20:4(5Z,8Z,11Z,14Z)-OH(20)/a-25:0); PA(20:4(5Z,8Z,11Z,14Z)-OH(20)/i-12:0); PA(20:4(5Z,8Z,11Z,14Z)-OH(20)/i-13:0); PA(20:4(5Z,8Z,11Z,14Z)-OH(20)/i-14:0); PA(20:4(5Z,8Z,11Z,14Z)-OH(20)/i-15:0); PA(20:4(5Z,8Z,11Z,14Z)-OH(20)/i-16:0); PA(20:4(5Z,8Z,11Z,14Z)-OH(20)/i-17:0); PA(20:4(5Z,8Z,11Z,14Z)-OH(20)/i-18:0); PA(20:4(5Z,8Z,11Z,14Z)-OH(20)/i-19:0); PA(20:4(5Z,8Z,11Z,14Z)-OH(20)/i-20:0); PA(20:4(5Z,8Z,11Z,14Z)-OH(20)/i-21:0); PA(20:4(5Z,8Z,11Z,14Z)-OH(20)/i-22:0); PA(20:4(5Z,8Z,11Z,14Z)-OH(20)/i-24:0); PA(20:4(5Z,8Z,11Z,14Z)-OH(20)/P-16:0); PA(20:4(5Z,8Z,11Z,14Z)/14:0); PA(20:4(5Z,8Z,11Z,14Z)/14:1(9Z)); PA(20:4(5Z,8Z,11Z,14Z)/15:0); PA(20:4(5Z,8Z,11Z,14Z)/16:0); PA(20:4(5Z,8Z,11Z,14Z)/16:1(9Z)); PA(20:4(5Z,8Z,11Z,14Z)/18:0); PA(20:4(5Z,8Z,11Z,14Z)/18:1(11Z)); PA(20:4(5Z,8Z,11Z,14Z)/18:1(12Z)-2OH(9,10)); PA(20:4(5Z,8Z,11Z,14Z)/18:1(12Z)-O(9S,10R)); PA(20:4(5Z,8Z,11Z,14Z)/18:1(9Z)); PA(20:4(5Z,8Z,11Z,14Z)/18:1(9Z)-O(12,13)); PA(20:4(5Z,8Z,11Z,14Z)/18:2(10E,12Z)+=O(9)); PA(20:4(5Z,8Z,11Z,14Z)/18:2(9Z,11E)+=O(13)); PA(20:4(5Z,8Z,11Z,14Z)/18:2(9Z,12Z)); PA(20:4(5Z,8Z,11Z,14Z)/18:3(10,12,15)-OH(9)); PA(20:4(5Z,8Z,11Z,14Z)/18:3(6Z,9Z,12Z)); PA(20:4(5Z,8Z,11Z,14Z)/18:3(9,11,15)-OH(13)); PA(20:4(5Z,8Z,11Z,14Z)/18:3(9Z,12Z,15Z)); PA(20:4(5Z,8Z,11Z,14Z)/18:4(6Z,9Z,12Z,15Z)); PA(20:4(5Z,8Z,11Z,14Z)/20:0); PA(20:4(5Z,8Z,11Z,14Z)/20:1(11Z)); PA(20:4(5Z,8Z,11Z,14Z)/20:2(11Z,14Z)); PA(20:4(5Z,8Z,11Z,14Z)/20:3(5Z,11Z,14Z)-O(8,9)); PA(20:4(5Z,8Z,11Z,14Z)/20:3(5Z,8Z,11Z)); PA(20:4(5Z,8Z,11Z,14Z)/20:3(5Z,8Z,11Z)-O(14R,15S)); PA(20:4(5Z,8Z,11Z,14Z)/20:3(5Z,8Z,14Z)-O(11S,12R)); PA(20:4(5Z,8Z,11Z,14Z)/20:3(6,8,11)-OH(5)); PA(20:4(5Z,8Z,11Z,14Z)/20:3(8Z,11Z,14Z)); PA(20:4(5Z,8Z,11Z,14Z)/20:3(8Z,11Z,14Z)-2OH(5,6)); PA(20:4(5Z,8Z,11Z,14Z)/20:3(8Z,11Z,14Z)-O(5,6)); PA(20:4(5Z,8Z,11Z,14Z)/20:4(5E,8Z,12Z,14Z)-OH(11R)); PA(20:4(5Z,8Z,11Z,14Z)/20:4(5Z,7E,11Z,14Z)-OH(9)); PA(20:4(5Z,8Z,11Z,14Z)/20:4(5Z,8Z,10E,14Z)-OH(12S)); PA(20:4(5Z,8Z,11Z,14Z)/20:4(5Z,8Z,11Z,13E)+=O(15)); PA(20:4(5Z,8Z,11Z,14Z)/20:4(5Z,8Z,11Z,13E)-OH(15S)); PA(20:4(5Z,8Z,11Z,14Z)/20:4(5Z,8Z,11Z,14Z)); PA(20:4(5Z,8Z,11Z,14Z)/20:4(5Z,8Z,11Z,14Z)-OH(16R)); PA(20:4(5Z,8Z,11Z,14Z)/20:4(5Z,8Z,11Z,14Z)-OH(17)); PA(20:4(5Z,8Z,11Z,14Z)/20:4(5Z,8Z,11Z,14Z)-OH(18R)); PA(20:4(5Z,8Z,11Z,14Z)/20:4(5Z,8Z,11Z,14Z)-OH(19S)); PA(20:4(5Z,8Z,11Z,14Z)/20:4(5Z,8Z,11Z,14Z)-OH(20)); PA(20:4(5Z,8Z,11Z,14Z)/20:4(6E,8Z,11Z,13E)-2OH(5S,15S)); PA(20:4(5Z,8Z,11Z,14Z)/20:4(6E,8Z,11Z,14Z)+=O(5)); PA(20:4(5Z,8Z,11Z,14Z)/20:4(6E,8Z,11Z,14Z)-OH(5S)); PA(20:4(5Z,8Z,11Z,14Z)/20:4(6Z,8E,10E,14Z)-2OH(5S,12R)); PA(20:4(5Z,8Z,11Z,14Z)/20:4(7E,9E,11Z,13E)-3OH(5S,6R,15S)); PA(20:4(5Z,8Z,11Z,14Z)/20:4(8Z,11Z,14Z,17Z))